Cardiolipin Biosynthesis CL(a-13:0/i-13:0/a-21:0/22:0) (SMP0433598)

Organism: Mus musculus
Category: Metabolite Pathway / Metabolic

Description:
Cardiolipin (CL) is an important component of the inner mitochondrial membrane where it constitutes about 20% of the total lipid composition. It is essential for the optimal function of numerous enzymes that are involved in mitochondrial energy metabolism (Wikipedia). Cardiolipin biosynthesis occurs mainly in the mitochondria, but there also exists an alternative synthesis route for CDP-diacylglycerol that takes place in the endoplasmic reticulum. This second route may supplement this pathway. All membrane-localized enzymes are coloured dark green in the image. First, dihydroxyacetone phosphate (or glycerone phosphate) from glycolysis is used by the cytosolic enzyme glycerol-3-phosphate dehydrogenase [NAD(+)] to synthesize sn-glycerol 3-phosphate. Second, the mitochondrial outer membrane enzyme glycerol-3-phosphate acyltransferase esterifies an acyl-group to the sn-1 position of sn-glycerol 3-phosphate to form 1-acyl-sn-glycerol 3-phosphate (lysophosphatidic acid or LPA). Third, the enzyme 1-acyl-sn-glycerol-3-phosphate acyltransferase converts LPA into phosphatidic acid (PA or 1,2-diacyl-sn-glycerol 3-phosphate) by esterifying an acyl-group to the sn-2 position of the glycerol backbone. PA is then transferred to the inner mitochondrial membrane to continue cardiolipin synthesis. Fourth, magnesium-dependent phosphatidate cytidylyltransferase catalyzes the conversion of PA into CDP-diacylglycerol. Fifth, CDP-diacylglycerol--glycerol-3-phosphate 3-phosphatidyltransferase synthesizes phosphatidylglycerophosphate (PGP). Sixth, phosphatidylglycerophosphatase and protein-tyrosine phosphatase dephosphorylates PGP to form phosphatidylglycerol (PG). Last, cardiolipin synthase catalyzes the synthesis of cardiolipin by transferring a phosphatidyl group from a second CDP-diacylglycerol to PG. It requires a divalent metal cation cofactor.

References:
PMID 3027100, PMID 3755721, PMID 3015943, PMID 1721057, PMID 16682971, PMID 16141072